One subsystem of EMBL GEMs Mesoflavibacter zeaxanthinifaciens DSM 18436, a genome-scale metabolic model of Mesoflavibacter zeaxanthinifaciens DSM 18436: 16 reactions and 8 genes.
The model file names no subsystems; reactions are grouped by the subsystem or pathway that their identifiers have in BiGG, VMH, KEGG or MetaCyc, so a group may be only a fragment of its pathway.

1. Lysine oxygenase, EC 1.13.12.2
   L-Lysine + O2 → CO2 + H+ + H2O + 5-Aminopentanamide  (cytosol)

2. APENTAMAH, EC 3.5.1.30
   H2O + 5-Aminopentanamide → 5-Aminopentanoate + Ammonia  (cytosol)
   Genes: WP_027879121.1

3. 5-aminopentanoate:2-oxoglutarate aminotransferase, EC 2.6.1.48
   2-Oxoglutarate + 5-Aminopentanoate ⇌ L-Glutamate + 5-Oxopentanoate  (cytosol)

4. 2 aminoadipate transaminase, EC 2.6.1.39
   L-Glutamate + 2 Oxoadipate ⇌ 2-Oxoglutarate + L 2 Aminoadipate  (cytosol)

5. D Lysine2 oxoglutarate aminotransferase
   2-Oxoglutarate + D-Lysine ⇌ D-Glutamate + 6-Amino-2-oxohexanoate  (cytosol)

6. PPD2CSPp spontaneous cyclization reaction
   6-Amino-2-oxohexanoate ⇌ H2O + Delta1-Piperideine-2-carboxylate  (cytosol)

7. L PipecolateNADP 2 oxidoreductase, EC 1.5.1.21
   H+ + NADPH + Delta1-Piperideine-2-carboxylate → NADP+ + L-Pipecolate  (cytosol)

8. L Pipecolateoxygen 1 6 oxidoreductase, EC 1.5.3.7
   O2 + L-Pipecolate → H+ + Hydrogen peroxide + 2,3,4,5-Tetrahydropyridine-2-carboxylate  (cytosol)

9. AAPSAS, EC 1.2.1.31, 1.4.1.18
   H+ + H2O + 2,3,4,5-Tetrahydropyridine-2-carboxylate ⇌ L 2 Aminoadipate 6 semialdehyde  (cytosol)

10. L-aminoadipate-semialdehyde dehydrogenase (NADH), EC 1.2.1.31
   H2O + NAD+ + L 2 Aminoadipate 6 semialdehyde → 2 H+ + NADH + L 2 Aminoadipate  (cytosol)
   Genes: WP_027879688.1

11. Glutarate-semialdehyde:NAD+ oxidoreductase, EC 1.2.1.20
   H2O + NAD+ + 5-Oxopentanoate → 2 H+ + NADH + Glutarate  (cytosol)
   Genes: WP_027880616.1 or WP_027880678.1

12. Glutaryl-CoA synthetase, EC 6.2.1.6
   ATP + CoA + Glutarate → ADP + Phosphate + Glutaryl-CoA  (cytosol)
   Genes: WP_027878973.1

13. Glutaryl-CoA dehydrogenase (citosol), EC 1.3.99.7
   FAD + H+ + Glutaryl-CoA → Crotonoyl-CoA + CO2 + FADH2  (cytosol)
   Genes: WP_027880899.1

14. Lysine racemase, EC 5.1.1.9
   L-Lysine ⇌ D-Lysine  (cytosol)

15. 2 Oxoadipatelipoamde 2 oxidoreductase decarboxylating and acceptor succinylating, EC 1.2.4.2
   H+ + 2 Oxoadipate + Lipoamide → CO2 + S-Glutaryldihydrolipoamide  (cytosol)
   Genes: WP_027879503.1

16. Glutaryl CoAdihydrolipoamide S succinyltransferase, EC 2.3.1.61
   CoA + S-Glutaryldihydrolipoamide → Dihydrolipoamide + Glutaryl-CoA  (cytosol)
   Genes: WP_027879505.1

Genes: WP_027879688.1, WP_027879121.1, WP_027878973.1, WP_027879505.1, WP_027880899.1, WP_027879503.1, WP_027880616.1, WP_027880678.1

Subsystem: Lysine metabolism